Cyanoamino acid metabolism in Sideroxydans lithotrophicus (strain ES-1)
Subsystem of Path2Models BMID000000140387, a genome-scale metabolic model of Sideroxydans lithotrophicus (strain ES-1). It holds 5 reactions and 5 genes.
The model assigns no subsystems; reactions are grouped by the KEGG pathway of their KEGG reaction, so a group may be only a fragment of its pathway. Arrows are two-way because the pipeline did not curate directions.

- (6R)-5,10-methylenetetrahydrofolate + H2O + glycine <=> L-serine + (6S)-5,6,7,8-tetrahydrofolate in the intracellular. 5,10-Methylenetetrahydrofolate:glycine hydroxymethyltransferase (EC 2.1.2.1), encoded by Slit_0650 or Slit_2859 or MetaCyc_GH9F_662_MONOMER.
- H(+) + 2 H2O + alpha-aminopropionitrile <=> NH4(+) + alanine in the intracellular. alpha-Aminopropiononitrile aminohydrolase (EC 3.5.5.1), encoded by Slit_2094.
- 2 H2O + gamma-Amino-gamma-cyanobutanoate <=> NH4(+) + glutamate(1-) in the intracellular. gamma-Amino-gamma-cyanobutanoate aminohydrolase (EC 3.5.5.1), encoded by Slit_2094.
- H(+) + diphosphate(3-) + AMP + L-asparagine zwitterion <=> NH4(+) + ATP + L-aspartate(1-) in the intracellular. L-aspartate:ammonia ligase (AMP-forming) (EC 6.3.1.1, 6.3.5.4), encoded by Slit_1253.
- NH4(+) + L-aspartate(1-) <=> L-asparagine zwitterion + H2O in the intracellular. L-Asparagine amidohydrolase (EC 3.5.1.1, 3.5.1.38, 3.5.5.4), encoded by Slit_1253.